A KEGG organism pathway
Organism: Methylocystis parvus (Prokaryotes > Bacteria > Alphaproteobacteria > Methylocystis)
Genes are placed on KEGG's reference pathway by orthology. The organism may not use every step.
Only part of this genome's gene assignments is listed here.

[Reaction sequence 1]
1. Glycine => L-Serine. 5,10-Methylenetetrahydrofolate + Glycine + H2O <=> Tetrahydrofolate + L-Serine (R00945, EC 2.1.2.1). Catalysed by glycine hydroxymethyltransferase: F7D14_07765, F7D14_14935.
2. L-Serine => Hydroxypyruvate. L-Serine + Glyoxylate <=> Hydroxypyruvate + Glycine (R00588, EC 2.6.1.45). Catalysed by alanine-glyoxylate transaminase / serine-glyoxylate transaminase / serine-pyruvate transaminase: F7D14_09140.
3. Hydroxypyruvate => D-Glycerate. D-Glycerate + NAD+ <=> Hydroxypyruvate + NADH + H+ (R01388, EC 1.1.1.29). Catalysed by glycerate dehydrogenase: F7D14_09145.
4. D-Glycerate => 2-Phospho-D-glycerate. D-Glycerate + ATP <=> 2-Phospho-D-glycerate + ADP (R08572, EC 2.7.1.165). Catalysed by glycerate 2-kinase: F7D14_09180.
5. 2-Phospho-D-glycerate <=> Phosphoenolpyruvate. 2-Phospho-D-glycerate <=> Phosphoenolpyruvate + H2O (R00658, EC 4.2.1.11). Catalysed by enolase 1/2/3: F7D14_02435.
6. Phosphoenolpyruvate => Oxaloacetate. Orthophosphate + Oxaloacetate <=> H2O + Phosphoenolpyruvate + CO2 (R00345, EC 4.1.1.31). Catalysed by phosphoenolpyruvate carboxylase: F7D14_03445, F7D14_09170.
7. Oxaloacetate <=> (S)-Malate. (S)-Malate + NAD+ <=> Oxaloacetate + NADH + H+ (R00342, EC 1.1.1.37). Catalysed by malate dehydrogenase: mdh (F7D14_12090).
8. (S)-Malate => L-Malyl-CoA. ATP + (S)-Malate + CoA <=> ADP + Orthophosphate + L-Malyl-CoA (R01256, EC 6.2.1.9). Catalysed by malate-CoA ligase subunit alpha: sucD (F7D14_09165); malate-CoA ligase subunit beta: F7D14_09160.
9. L-Malyl-CoA <=> Glyoxylate. L-Malyl-CoA <=> Acetyl-CoA + Glyoxylate (R00473, EC 4.1.3.24). Catalysed by malyl-CoA/(S)-citramalyl-CoA lyase: F7D14_06360, F7D14_09175.
10. Glyoxylate => Glycine. Reaction R00588 (F7D14_09140), as in step 2 of reaction sequence 1.

[Reaction sequence 2]
1. Acetyl-CoA + Oxaloacetate <=> Citrate. Citrate + CoA <=> Acetyl-CoA + H2O + Oxaloacetate (R00351, EC 2.3.3.1). Catalysed by citrate synthase: gltA (F7D14_03710), F7D14_19235.
2. Citrate => Isocitrate. Citrate <=> cis-Aconitate + H2O (R01325, EC 4.2.1.3). Catalysed by aconitate hydratase A / 2-methylisocitrate dehydratase: acnA (F7D14_05485). Then: Isocitrate <=> cis-Aconitate + H2O (R01900, EC 4.2.1.3). Catalysed by aconitate hydratase A / 2-methylisocitrate dehydratase: acnA. Alternatively: Citrate <=> Isocitrate (R01324, EC 4.2.1.3). Catalysed by aconitate hydratase A / 2-methylisocitrate dehydratase: acnA.
3. Isocitrate => 2-Oxoglutarate. Isocitrate + NADP+ <=> Oxalosuccinate + NADPH + H+ (R01899, EC 1.1.1.42). Catalysed by isocitrate dehydrogenase: F7D14_17125. Then: Oxalosuccinate <=> 2-Oxoglutarate + CO2 (R00268, EC 1.1.1.42). Catalysed by isocitrate dehydrogenase: F7D14_17125. Alternatively: Isocitrate + NADP+ <=> 2-Oxoglutarate + CO2 + NADPH + H+ (R00267, EC 1.1.1.42). Catalysed by isocitrate dehydrogenase: F7D14_17125.
4. 2-Oxoglutarate + Enzyme N6-(lipoyl)lysine => [Dihydrolipoyllysine-residue succinyltransferase] S-succinyldihydrolipoyllysine. 2-Oxoglutarate + Thiamin diphosphate <=> 3-Carboxy-1-hydroxypropyl-ThPP + CO2 (R00621, EC 1.2.4.2). Catalysed by 2-oxoglutarate dehydrogenase E1 component: F7D14_03825. Then: 3-Carboxy-1-hydroxypropyl-ThPP + Enzyme N6-(lipoyl)lysine <=> [Dihydrolipoyllysine-residue succinyltransferase] S-succinyldihydrolipoyllysine + Thiamin diphosphate (R03316, EC 1.2.4.2). Catalysed by 2-oxoglutarate dehydrogenase E1 component: F7D14_03825. Alternatively: 2-Oxoglutarate + Enzyme N6-(lipoyl)lysine <=> [Dihydrolipoyllysine-residue succinyltransferase] S-succinyldihydrolipoyllysine + CO2 (R01700, EC 1.2.4.2). Catalysed by 2-oxoglutarate dehydrogenase E1 component: F7D14_03825.
5. [Dihydrolipoyllysine-residue succinyltransferase] S-succinyldihydrolipoyllysine => Succinyl-CoA + Enzyme N6-(dihydrolipoyl)lysine. Succinyl-CoA + Enzyme N6-(dihydrolipoyl)lysine <=> CoA + [Dihydrolipoyllysine-residue succinyltransferase] S-succinyldihydrolipoyllysine (R02570, EC 2.3.1.61). Catalysed by 2-oxoglutarate dehydrogenase E2 component (dihydrolipoamide succinyltransferase): odhB (F7D14_03820).
6. Enzyme N6-(dihydrolipoyl)lysine => Enzyme N6-(lipoyl)lysine. Enzyme N6-(dihydrolipoyl)lysine + NAD+ <=> Enzyme N6-(lipoyl)lysine + NADH + H+ (R07618, EC 1.8.1.4). Catalysed by dihydrolipoyl dehydrogenase: lpdA (F7D14_01030), F7D14_02350.
7. Succinyl-CoA <=> Succinate. ATP + Succinate + CoA <=> ADP + Orthophosphate + Succinyl-CoA (R00405, EC 6.2.1.5). Catalysed by succinyl-CoA synthetase alpha subunit: sucD (F7D14_03830); succinyl-CoA synthetase beta subunit: sucC (F7D14_12140).
8. Succinate <=> Fumarate. Quinone + Succinate <=> Hydroquinone + Fumarate (R02164, EC 1.3.5.1). Catalysed by succinate dehydrogenase flavoprotein subunit: F7D14_14525; succinate dehydrogenase iron-sulfur subunit: F7D14_14540; succinate dehydrogenase cytochrome b subunit: sdhC (F7D14_14515); succinate dehydrogenase membrane anchor subunit: sdhD (F7D14_14520).
9. Fumarate <=> (S)-Malate. (S)-Malate <=> Fumarate + H2O (R01082, EC 4.2.1.2). Catalysed by fumarate hydratase, class II: fumC (F7D14_05815).
10. (S)-Malate <=> Oxaloacetate. Reaction R00342 (mdh), as in step 7 of reaction sequence 1.

[Reaction sequence 3]
1. Glycerone phosphate <=> D-Glyceraldehyde 3-phosphate. D-Glyceraldehyde 3-phosphate <=> Glycerone phosphate (R01015, EC 5.3.1.1). Catalysed by triosephosphate isomerase (TIM): F7D14_16775.
2. D-Glyceraldehyde 3-phosphate <=> 3-Phospho-D-glyceroyl phosphate. D-Glyceraldehyde 3-phosphate + Orthophosphate + NAD+ <=> 3-Phospho-D-glyceroyl phosphate + NADH + H+ (R01061, EC 1.2.1.12). Catalysed by glyceraldehyde 3-phosphate dehydrogenase (phosphorylating): gap (F7D14_04690).
3. 3-Phospho-D-glyceroyl phosphate <=> 3-Phospho-D-glycerate. ATP + 3-Phospho-D-glycerate <=> ADP + 3-Phospho-D-glyceroyl phosphate (R01512, EC 2.7.2.3). Catalysed by phosphoglycerate kinase: F7D14_04700.
4. 3-Phospho-D-glycerate <=> 2-Phospho-D-glycerate. 2-Phospho-D-glycerate <=> 3-Phospho-D-glycerate (R01518, EC 5.4.2.11). Catalysed by 2,3-bisphosphoglycerate-dependent phosphoglycerate mutase: F7D14_15475; 2,3-bisphosphoglycerate-dependent phosphoglycerate mutase: F7D14_06415.
5. 2-Phospho-D-glycerate <=> Phosphoenolpyruvate. Reaction R00658 (F7D14_02435), as in step 5 of reaction sequence 1.
6. Phosphoenolpyruvate => Pyruvate. ATP + Pyruvate <=> ADP + Phosphoenolpyruvate (R00200, EC 2.7.1.40). Catalysed by pyruvate kinase: F7D14_04215, pyk (F7D14_16535).

[Reaction sequence 4]
1. Glycine + Lipoylprotein <=> [Protein]-S8-aminomethyldihydrolipoyllysine + CO2 (R03425, EC 1.4.4.2). Catalysed by glycine cleavage system P protein (glycine dehydrogenase) subunit 1: F7D14_04755; glycine cleavage system P protein (glycine dehydrogenase) subunit 2: F7D14_04750.
2. [Protein]-S8-aminomethyldihydrolipoyllysine + Tetrahydrofolate <=> Dihydrolipoylprotein + 5,10-Methylenetetrahydrofolate + Ammonia (R04125, EC 2.1.2.10). Catalysed by glycine cleavage system T protein (aminomethyltransferase): gcvT (F7D14_04765).
3. Dihydrolipoylprotein => Lipoylprotein. Dihydrolipoylprotein + NAD+ <=> Lipoylprotein + NADH + H+ (R03815, EC 1.8.1.4). Catalysed by dihydrolipoyl dehydrogenase: lpdA, F7D14_02350.
4. From the substrate of step 2: Glycine + Tetrahydrofolate => Ammonia + 5,10-Methylenetetrahydrofolate. Glycine + Tetrahydrofolate + NAD+ <=> 5,10-Methylenetetrahydrofolate + Ammonia + CO2 + NADH + H+ (R01221, EC 1.4.1.27). Catalysed by glycine cleavage system P protein (glycine dehydrogenase) subunit 1: F7D14_04755; glycine cleavage system P protein (glycine dehydrogenase) subunit 2: F7D14_04750; dihydrolipoyl dehydrogenase: lpdA, F7D14_02350; glycine cleavage system T protein (aminomethyltransferase): gcvT; glycine cleavage system H protein: gcvH (F7D14_04760).

[Reaction sequence 5]
1. 3-Phospho-D-glycerate => 3-Phosphonooxypyruvate. 3-Phospho-D-glycerate + NAD+ <=> 3-Phosphonooxypyruvate + NADH + H+ (R01513, EC 1.1.1.95). Catalysed by D-3-phosphoglycerate dehydrogenase / 2-oxoglutarate reductase: F7D14_05760.
2. 3-Phosphonooxypyruvate => O-Phospho-L-serine. O-Phospho-L-serine + 2-Oxoglutarate <=> 3-Phosphonooxypyruvate + L-Glutamate (R04173, EC 2.6.1.52). Catalysed by phosphoserine aminotransferase: F7D14_05745.
3. O-Phospho-L-serine => L-Serine. O-Phospho-L-serine + H2O <=> L-Serine + Orthophosphate (R00582, EC 3.1.3.3). Catalysed by phosphoserine phosphatase: serB (F7D14_17885).

[Reaction sequence 6]
1. Propanoyl-CoA => (S)-Methylmalonyl-CoA. ATP + Propanoyl-CoA + HCO3- <=> ADP + Orthophosphate + (S)-Methylmalonyl-CoA (R01859, EC 6.4.1.3). Catalysed by propionyl-CoA carboxylase alpha subunit: F7D14_00075; propionyl-CoA carboxylase beta subunit: F7D14_02710.
2. (S)-Methylmalonyl-CoA => (R)-Methylmalonyl-CoA. (R)-Methylmalonyl-CoA <=> (S)-Methylmalonyl-CoA (R02765, EC 5.1.99.1). Catalysed by methylmalonyl-CoA/ethylmalonyl-CoA epimerase: mce (F7D14_10260).
3. (R)-Methylmalonyl-CoA <=> Succinyl-CoA (R00833, EC 5.4.99.2). Catalysed by methylmalonyl-CoA mutase: F7D14_02555, scpA (F7D14_03885).

[Reaction sequence 7]
1. L-Serine => O-Acetyl-L-serine. L-Serine + Acetyl-CoA <=> O-Acetyl-L-serine + CoA (R00586, EC 2.3.1.30). Catalysed by serine O-acetyltransferase: F7D14_08090, cysE (F7D14_08625), F7D14_10000, cysE (F7D14_11350), cysE (F7D14_11685), F7D14_18185, cysE (F7D14_19190).
2. O-Acetyl-L-serine + Hydrogen sulfide => L-Cysteine. O-Acetyl-L-serine + Hydrogen sulfide <=> L-Cysteine + Acetate (R00897, EC 2.5.1.47). Catalysed by cysteine synthase: cysK (F7D14_10005), F7D14_16270, cysK (F7D14_17305).

[Reaction sequence 8]
1. Acetyl-CoA <=> Acetyl phosphate. Acetyl-CoA + Orthophosphate <=> CoA + Acetyl phosphate (R00230, EC 2.3.1.8). Catalysed by phosphate acetyltransferase: F7D14_08835, F7D14_11465.
2. Acetyl phosphate <=> Acetate. ATP + Acetate <=> ADP + Acetyl phosphate (R00315, EC 2.7.2.1). Catalysed by acetate kinase: F7D14_03905, F7D14_08825, F7D14_09860.

[Reaction sequence 9]
1. Methane => Methanol. Methane + Hydroquinone + Oxygen <=> Methanol + Quinone + H2O (R09518, EC 1.14.18.3). Catalysed by methane monooxygenase subunit A: F7D14_03105, F7D14_11665, F7D14_16695; methane/ammonia monooxygenase subunit B: F7D14_03100, F7D14_11660, F7D14_16690; methane/ammonia monooxygenase subunit C: F7D14_03110, F7D14_04420, F7D14_05030, F7D14_11670, F7D14_16700, F7D14_17670, F7D14_17815.
2. Methanol => Formaldehyde. Methanol + 2 Ferricytochrome cL <=> Formaldehyde + 2 Ferrocytochrome cL + 2 H+ (R01146, EC 1.1.2.7). Catalysed by methanol dehydrogenase (cytochrome c) subunit 1: F7D14_04035; methanol dehydrogenase (cytochrome c) subunit 2: F7D14_04020.

[Reaction sequence 10]
1. (S)-Malate <=> Pyruvate + CO2. (S)-Malate + NADP+ <=> Pyruvate + CO2 + NADPH + H+ (R00216, EC 1.1.1.40). Catalysed by malate dehydrogenase (oxaloacetate-decarboxylating)(NADP+): F7D14_06185.
2. Pyruvate => Phosphoenolpyruvate. ATP + Pyruvate + Orthophosphate <=> AMP + Phosphoenolpyruvate + Diphosphate (R00206, EC 2.7.9.1). Catalysed by pyruvate, orthophosphate dikinase: F7D14_01005.

[Reaction sequence 11 (genes listed for only part of it)]
1. Acetyl-CoA <=> Acetoacetyl-CoA. 2 Acetyl-CoA <=> CoA + Acetoacetyl-CoA (R00238, EC 2.3.1.9). Catalysed by acetyl-CoA C-acetyltransferase: F7D14_01590, F7D14_10445, F7D14_10565.
2. Acetoacetyl-CoA <=> (R)-3-Hydroxybutanoyl-CoA. (R)-3-Hydroxybutanoyl-CoA + NADP+ <=> Acetoacetyl-CoA + NADPH + H+ (R01977, EC 1.1.1.36). Catalysed by acetoacetyl-CoA reductase: phbB (F7D14_01595).
3. (R)-3-Hydroxybutanoyl-CoA <=> Crotonoyl-CoA. (R)-3-Hydroxybutanoyl-CoA <=> Crotonoyl-CoA + H2O (R03027, EC 4.2.1.55). Catalysed by 3-hydroxybutyryl-CoA dehydratase: F7D14_06100.
4. Crotonoyl-CoA => (2S)-Ethylmalonyl-CoA. (2S)-Ethylmalonyl-CoA + NADP+ <=> Crotonoyl-CoA + CO2 + NADPH + H+ (R09291, EC 1.3.1.85). Catalysed by crotonyl-CoA carboxylase/reductase: ccrA (F7D14_06270).
5. (2S)-Ethylmalonyl-CoA <=> (2R)-Ethylmalonyl-CoA (R09979, EC 5.1.99.1). Catalysed by methylmalonyl-CoA/ethylmalonyl-CoA epimerase: mce.
6. (2R)-Ethylmalonyl-CoA <=> (2S)-Methylsuccinyl-CoA (R09292, EC 5.4.99.63). Catalysed by ethylmalonyl-CoA mutase: F7D14_06260.
7. (2S)-Methylsuccinyl-CoA => 2-Methylfumaryl-CoA. (2S)-Methylsuccinyl-CoA + Electron-transferring flavoprotein <=> 2-Methylfumaryl-CoA + Reduced electron-transferring flavoprotein (R09293, EC 1.3.8.12). Catalysed by (2S)-methylsuccinyl-CoA dehydrogenase: F7D14_06305.
8. 2-Methylfumaryl-CoA <=> L-erythro-3-Methylmalyl-CoA. L-erythro-3-Methylmalyl-CoA <=> 2-Methylfumaryl-CoA + H2O (R05076, EC 4.2.1.148). Catalysed by 2-methylfumaryl-CoA hydratase: F7D14_17160.
9. L-erythro-3-Methylmalyl-CoA <=> Propanoyl-CoA + Glyoxylate. Propanoyl-CoA + Glyoxylate <=> L-erythro-3-Methylmalyl-CoA (R00934, EC 4.1.3.24). Catalysed by malyl-CoA/(S)-citramalyl-CoA lyase: F7D14_06360, F7D14_09175.
10. Glyoxylate <=> L-Malyl-CoA. Reaction R00473 (F7D14_06360, F7D14_09175), as in step 9 of reaction sequence 1.
11. L-Malyl-CoA => (S)-Malate. Reaction R10612.
12. From the product of step 9: Propanoyl-CoA => (S)-Methylmalonyl-CoA. Reaction R01859 (F7D14_00075, F7D14_02710), as in step 1 of reaction sequence 6.
13. (S)-Methylmalonyl-CoA => (R)-Methylmalonyl-CoA. Reaction R02765 (mce), as in step 2 of reaction sequence 6.
14. (R)-Methylmalonyl-CoA => Succinyl-CoA. Reaction R00833 (F7D14_02555, scpA), as in step 3 of reaction sequence 6.

[Reaction sequence 12 (genes listed for only part of it)]
1. CO2 + D-Ribulose 1,5-bisphosphate => 3-Phospho-D-glycerate. Reaction R00024.
2. 3-Phospho-D-glycerate <=> 3-Phospho-D-glyceroyl phosphate. Reaction R01512 (F7D14_04700), as in step 3 of reaction sequence 3.
3. 3-Phospho-D-glyceroyl phosphate <=> D-Glyceraldehyde 3-phosphate. Reaction R01061 (gap), as in step 2 of reaction sequence 3.
4. D-Glyceraldehyde 3-phosphate <=> Glycerone phosphate. Reaction R01015 (F7D14_16775), as in step 1 of reaction sequence 3.
5. D-Glyceraldehyde 3-phosphate + Glycerone phosphate <=> D-Fructose 1,6-bisphosphate. D-Fructose 1,6-bisphosphate <=> Glycerone phosphate + D-Glyceraldehyde 3-phosphate (R01068, EC 4.1.2.13). Catalysed by fructose-bisphosphate aldolase, class II: F7D14_04180.
6. D-Fructose 1,6-bisphosphate => D-Fructose 6-phosphate. D-Fructose 1,6-bisphosphate + H2O <=> D-Fructose 6-phosphate + Orthophosphate (R00762, EC 3.1.3.11). Catalysed by fructose-1,6-bisphosphatase II / sedoheptulose-1,7-bisphosphatase: glpX (F7D14_14780).
7. D-Fructose 6-phosphate + D-Glyceraldehyde 3-phosphate <=> D-Erythrose 4-phosphate + D-Xylulose 5-phosphate (R01067, EC 2.2.1.1). Catalysed by transketolase: tkt (F7D14_04170).
8. D-Erythrose 4-phosphate + Glycerone phosphate => Sedoheptulose 1,7-bisphosphate. Sedoheptulose 1,7-bisphosphate <=> Glycerone phosphate + D-Erythrose 4-phosphate (R01829, EC 4.1.2.13). Catalysed by fructose-bisphosphate aldolase, class II: F7D14_04180.
9. From the product of step 7: D-Erythrose 4-phosphate + D-Fructose 6-phosphate <=> Sedoheptulose 7-phosphate + D-Glyceraldehyde 3-phosphate. Reaction R08575.
10. From the product of step 8: Sedoheptulose 1,7-bisphosphate => Sedoheptulose 7-phosphate. Sedoheptulose 1,7-bisphosphate + H2O <=> Sedoheptulose 7-phosphate + Orthophosphate (R01845, EC 3.1.3.11, 3.1.3.37). Catalysed by fructose-1,6-bisphosphatase II / sedoheptulose-1,7-bisphosphatase: glpX.
11. Sedoheptulose 7-phosphate + D-Glyceraldehyde 3-phosphate <=> D-Ribose 5-phosphate + D-Xylulose 5-phosphate (R01641, EC 2.2.1.1). Catalysed by transketolase: tkt.
12. D-Ribose 5-phosphate <=> D-Ribulose 5-phosphate (R01056, EC 5.3.1.6). Catalysed by ribose 5-phosphate isomerase A: rpiA (F7D14_10325).
13. From the product of step 11: D-Xylulose 5-phosphate <=> D-Ribulose 5-phosphate. D-Ribulose 5-phosphate <=> D-Xylulose 5-phosphate (R01529, EC 5.1.3.1). Catalysed by ribulose-phosphate 3-epimerase: F7D14_04205.
14. D-Ribulose 5-phosphate => D-Ribulose 1,5-bisphosphate. ATP + D-Ribulose 5-phosphate <=> ADP + D-Ribulose 1,5-bisphosphate (R01523, EC 2.7.1.19). Catalysed by phosphoribulokinase: F7D14_04165.

[Reaction sequence 13 (genes listed for only part of it)]
1. Acetyl-CoA => Malonyl-CoA. ATP + Acetyl-CoA + HCO3- <=> ADP + Orthophosphate + Malonyl-CoA (R00742, EC 6.4.1.2). Catalysed by acetyl-CoA carboxylase, biotin carboxylase subunit: accC (F7D14_14365); acetyl-CoA carboxylase carboxyl transferase subunit alpha: F7D14_13350; acetyl-CoA carboxylase carboxyl transferase subunit beta: F7D14_11895; acetyl-CoA carboxylase biotin carboxyl carrier protein: accB (F7D14_14370).
2. Malonyl-CoA => 3-Oxopropanoate. Reaction R00740.
3. 3-Oxopropanoate => 3-Hydroxypropanoate. Reaction R09289.
4. 3-Hydroxypropanoate => 3-Hydroxypropionyl-CoA. Reaction R09286.
5. 3-Hydroxypropionyl-CoA => Propenoyl-CoA. 3-Hydroxypropionyl-CoA <=> Propenoyl-CoA + H2O (R03045, EC 4.2.1.17). Catalysed by 3-hydroxyacyl-CoA dehydrogenase / enoyl-CoA hydratase / 3-hydroxybutyryl-CoA epimerase: F7D14_10560.
6. Propenoyl-CoA => Propanoyl-CoA. Reaction R00919.
7. Propanoyl-CoA => (S)-Methylmalonyl-CoA. Reaction R01859 (F7D14_00075, F7D14_02710), as in step 1 of reaction sequence 6.
8. (S)-Methylmalonyl-CoA => (R)-Methylmalonyl-CoA. Reaction R02765 (mce), as in step 2 of reaction sequence 6.
9. (R)-Methylmalonyl-CoA => Succinyl-CoA. Reaction R00833 (F7D14_02555, scpA), as in step 3 of reaction sequence 6.
10. Succinyl-CoA <=> Succinate. Reaction R00406.
11. Succinate <=> Fumarate. Reaction R02164 (F7D14_14525, F7D14_14540, sdhC, sdhD), as in step 8 of reaction sequence 2.
12. Fumarate <=> (S)-Malate. Reaction R01082 (fumC), as in step 9 of reaction sequence 2.
13. (S)-Malate <=> L-Malyl-CoA. Reaction R00406.
14. L-Malyl-CoA <=> Acetyl-CoA + Glyoxylate. Reaction R00473 (F7D14_06360, F7D14_09175), as in step 9 of reaction sequence 1.
15. From the product of step 6: Propanoyl-CoA <=> L-erythro-3-Methylmalyl-CoA. Reaction R00934 (F7D14_06360, F7D14_09175), as in step 9 of reaction sequence 11.
16. L-erythro-3-Methylmalyl-CoA <=> 2-Methylfumaryl-CoA. Reaction R05076 (F7D14_17160), as in step 8 of reaction sequence 11.
17. 2-Methylfumaryl-CoA => 3-Methylfumaryl-CoA. Reaction R09283.
18. 3-Methylfumaryl-CoA => (3S)-Citramalyl-CoA. Reaction R09282.
19. (3S)-Citramalyl-CoA <=> Acetyl-CoA + Pyruvate (R00237, EC 4.1.3.25). Catalysed by malyl-CoA/(S)-citramalyl-CoA lyase: F7D14_06360, F7D14_09175.

[Reaction sequence 14 (genes listed for only part of it)]
1. alpha-D-Glucose => alpha-D-Glucose 6-phosphate. Reaction R01786 or R02189 or R09085.
2. alpha-D-Glucose 6-phosphate <=> D-Fructose 6-phosphate (R13199, EC 5.3.1.9). Catalysed by glucose-6-phosphate isomerase: F7D14_00830.
3. D-Fructose 6-phosphate => D-Fructose 1,6-bisphosphate. ATP + D-Fructose 6-phosphate <=> ADP + D-Fructose 1,6-bisphosphate (R00756, EC 2.7.1.11). Catalysed by ATP-dependent phosphofructokinase / diphosphate-dependent phosphofructokinase: F7D14_02680.
4. D-Fructose 1,6-bisphosphate <=> Glycerone phosphate + D-Glyceraldehyde 3-phosphate. Reaction R01068 (F7D14_04180), as in step 5 of reaction sequence 12.
5. Glycerone phosphate <=> D-Glyceraldehyde 3-phosphate. Reaction R01015 (F7D14_16775), as in step 1 of reaction sequence 3.
6. D-Glyceraldehyde 3-phosphate <=> 3-Phospho-D-glyceroyl phosphate. Reaction R01061 (gap), as in step 2 of reaction sequence 3.
7. 3-Phospho-D-glyceroyl phosphate <=> 3-Phospho-D-glycerate. Reaction R01512 (F7D14_04700), as in step 3 of reaction sequence 3.
8. 3-Phospho-D-glycerate <=> 2-Phospho-D-glycerate. Reaction R01518 (F7D14_15475, F7D14_06415), as in step 4 of reaction sequence 3.
9. 2-Phospho-D-glycerate <=> Phosphoenolpyruvate. Reaction R00658 (F7D14_02435), as in step 5 of reaction sequence 1.
10. Phosphoenolpyruvate => Pyruvate. Reaction R00200 (F7D14_04215, pyk), as in step 6 of reaction sequence 3.

[Further reactions]
- Crotonoyl-CoA <=> (S)-3-Hydroxybutanoyl-CoA. (S)-3-Hydroxybutanoyl-CoA <=> Crotonoyl-CoA + H2O (R03026, EC 4.2.1.17). Catalysed by 3-hydroxyacyl-CoA dehydrogenase / enoyl-CoA hydratase / 3-hydroxybutyryl-CoA epimerase: F7D14_10560.
- (S)-3-Hydroxybutanoyl-CoA <=> Acetoacetyl-CoA. (S)-3-Hydroxybutanoyl-CoA + NAD+ <=> Acetoacetyl-CoA + NADH + H+ (R01975, EC 1.1.1.35). Catalysed by 3-hydroxyacyl-CoA dehydrogenase / enoyl-CoA hydratase / 3-hydroxybutyryl-CoA epimerase: F7D14_10560.
- Pyruvate => Phosphoenolpyruvate. ATP + Pyruvate + H2O <=> AMP + Phosphoenolpyruvate + Orthophosphate (R00199, EC 2.7.9.2). Catalysed by pyruvate, water dikinase: ppsA (F7D14_03725).
- Glyoxylate + L-Glutamate => 2-Oxoglutarate + Glycine. Glycine + 2-Oxoglutarate <=> Glyoxylate + L-Glutamate (R00372, EC 2.6.1.44). Catalysed by alanine-glyoxylate transaminase / serine-glyoxylate transaminase / serine-pyruvate transaminase: F7D14_09140.
- Glyoxylate => Glycine. L-Alanine + Glyoxylate <=> Pyruvate + Glycine (R00369, EC 2.6.1.44). Catalysed by alanine-glyoxylate transaminase / serine-glyoxylate transaminase / serine-pyruvate transaminase: F7D14_09140.
- CO2 <=> Formylmethanofuran. Formylmethanofuran + 2 Oxidized ferredoxin + H2O <=> Methanofuran + 2 Reduced ferredoxin + CO2 + 2 H+ (R03015, EC 1.2.7.12). Catalysed by formylmethanofuran dehydrogenase subunit A: F7D14_18750; formylmethanofuran dehydrogenase subunit B: F7D14_18755; formylmethanofuran dehydrogenase subunit C: F7D14_18740.
- Formylmethanofuran => 5-Formyl-5,6,7,8-tetrahydromethanopterin. Formylmethanofuran + 5,6,7,8-Tetrahydromethanopterin <=> Methanofuran + 5-Formyl-5,6,7,8-tetrahydromethanopterin (R03390, EC 2.3.1.101). Catalysed by formylmethanofuran--tetrahydromethanopterin N-formyltransferase: fhcD (F7D14_18745).
- 5-Formyl-5,6,7,8-tetrahydromethanopterin <=> 5,10-Methenyltetrahydromethanopterin. 5,10-Methenyltetrahydromethanopterin + H2O <=> 5-Formyl-5,6,7,8-tetrahydromethanopterin + H+ (R03464, EC 3.5.4.27). Catalysed by methenyltetrahydromethanopterin cyclohydrolase: F7D14_05050.
- Acetate => Acetyl-CoA. ATP + Acetate + CoA <=> AMP + Diphosphate + Acetyl-CoA (R00235, EC 6.2.1.1). Catalysed by acetyl-CoA synthetase: acs (F7D14_05880).
- Formate + Tetrahydrofolate => 10-Formyltetrahydrofolate. Tetrahydrofolate + Formate + ATP <=> ADP + Orthophosphate + 10-Formyltetrahydrofolate (R00943, EC 6.3.4.3). Catalysed by formate--tetrahydrofolate ligase: F7D14_09135.
- 10-Formyltetrahydrofolate => 5,10-Methenyltetrahydrofolate. 5,10-Methenyltetrahydrofolate + H2O <=> 10-Formyltetrahydrofolate + H+ (R01655, EC 3.5.4.9). Catalysed by methylenetetrahydrofolate dehydrogenase (NADP+) / methenyltetrahydrofolate cyclohydrolase: F7D14_08210; methenyltetrahydrofolate cyclohydrolase: F7D14_09155.
- 5,10-Methenyltetrahydrofolate => 5,10-Methylenetetrahydrofolate. 5,10-Methylenetetrahydrofolate + NADP+ <=> 5,10-Methenyltetrahydrofolate + NADPH (R01220, EC 1.5.1.5). Catalysed by methylenetetrahydrofolate dehydrogenase (NADP+) / methenyltetrahydrofolate cyclohydrolase: F7D14_08210.
- 5,10-Methylenetetrahydrofolate => 5-Methyltetrahydrofolate. 5-Methyltetrahydrofolate + NAD+ <=> 5,10-Methylenetetrahydrofolate + NADH + H+ (R07168, EC 1.5.1.54). Catalysed by methylenetetrahydrofolate reductase (NADH): metF (F7D14_06475).
- 3-Oxopropanoate => Acetyl-CoA. 3-Oxopropanoate + CoA + NAD+ <=> Acetyl-CoA + CO2 + NADH + H+ (R00705, EC 1.2.1.18, 1.2.1.27). Catalysed by malonate-semialdehyde dehydrogenase (acetylating) / methylmalonate-semialdehyde dehydrogenase: F7D14_10380.
- 3-Oxopropanoate => Acetyl-CoA. 3-Oxopropanoate + CoA + NADP+ <=> Acetyl-CoA + CO2 + NADPH + H+ (R00706, EC 1.2.1.18). Catalysed by malonate-semialdehyde dehydrogenase (acetylating) / methylmalonate-semialdehyde dehydrogenase: F7D14_10380.
- Oxaloacetate => Phosphoenolpyruvate. ATP + Oxaloacetate <=> ADP + Phosphoenolpyruvate + CO2 (R00341, EC 4.1.1.49). Catalysed by phosphoenolpyruvate carboxykinase (ATP): F7D14_01830.
- D-Ribose 5-phosphate <=> 5-Phospho-alpha-D-ribose 1-diphosphate. ATP + D-Ribose 5-phosphate <=> AMP + 5-Phospho-alpha-D-ribose 1-diphosphate (R01049, EC 2.7.6.1). Catalysed by ribose-phosphate pyrophosphokinase: F7D14_03745, F7D14_18985.
- 2-Oxoglutarate <=> L-Glutamate. L-Glutamate + NADP+ + H2O <=> 2-Oxoglutarate + Ammonia + NADPH + H+ (R00248, EC 1.4.1.3). Catalysed by glutamate dehydrogenase (NAD(P)+): F7D14_10450.
- (Z)-But-2-ene-1,2,3-tricarboxylate <=> (2S,3R)-3-Hydroxybutane-1,2,3-tricarboxylate. (2S,3R)-3-Hydroxybutane-1,2,3-tricarboxylate <=> (Z)-But-2-ene-1,2,3-tricarboxylate + H2O (R04425, EC 4.2.1.99). Catalysed by aconitate hydratase A / 2-methylisocitrate dehydratase: acnA.
- Pyruvate => Acetyl-CoA. Pyruvate + CoA + NAD+ <=> Acetyl-CoA + CO2 + NADH + H+ (R00209, EC 1.2.1.104). Catalysed by pyruvate dehydrogenase E1 component subunit alpha: pdhA (F7D14_15395); pyruvate dehydrogenase E1 component subunit beta: F7D14_15400; dihydrolipoyl dehydrogenase: lpdA, F7D14_02350; pyruvate dehydrogenase E2 component (dihydrolipoyllysine-residue acetyltransferase): F7D14_15405.
- (S)-3-Hydroxybutanoyl-CoA <=> Acetoacetyl-CoA. (S)-3-Hydroxybutanoyl-CoA + NADP+ <=> Acetoacetyl-CoA + NADPH + H+ (R01976, EC 1.1.1.157). Catalysed by 3-hydroxybutyryl-CoA dehydrogenase: F7D14_06155.
- 2-Oxoglutarate => Succinyl-CoA. 2-Oxoglutarate + CoA + NAD+ <=> Succinyl-CoA + CO2 + NADH + H+ (R08549, EC 1.2.1.105). Catalysed by 2-oxoglutarate dehydrogenase E1 component: F7D14_03825; dihydrolipoyl dehydrogenase: lpdA, F7D14_02350; 2-oxoglutarate dehydrogenase E2 component (dihydrolipoamide succinyltransferase): odhB.
- alpha-D-Glucose 6-phosphate <=> beta-D-Fructose 6-phosphate (R02740, EC 5.3.1.9). Catalysed by glucose-6-phosphate isomerase: F7D14_00830.
- Formylmethanofuran => Formate. Formylmethanofuran + H2O <=> Formate + Methanofuran (R08060, EC 1.2.7.12). Catalysed by formylmethanofuran dehydrogenase subunit A: F7D14_18750; formylmethanofuran dehydrogenase subunit B: F7D14_18755; formylmethanofuran dehydrogenase subunit C: F7D14_18740.
- Formate => CO2. Formate + NAD+ <=> H+ + CO2 + NADH (R00519, EC 1.17.1.9). Catalysed by formate dehydrogenase: F7D14_02205; formate dehydrogenase major subunit: F7D14_10740, F7D14_12005; formate dehydrogenase iron-sulfur subunit: F7D14_10735; formate dehydrogenase subunit delta: F7D14_10750.
- Formaldehyde => 5,10-Methylenetetrahydromethanopterin. 5,6,7,8-Tetrahydromethanopterin + Formaldehyde <=> 5,10-Methylenetetrahydromethanopterin + H2O (R08058, EC 4.2.1.147). Catalysed by 5,6,7,8-tetrahydromethanopterin hydro-lyase: fae (F7D14_05065), fae (F7D14_05070), fae (F7D14_07930), fae (F7D14_11835), fae (F7D14_12840).

The pathway described above: Carbon metabolism - Methylocystis parvus
KEGG pathway mpar01200
Class: Pathway map

[Modules complete in this genome]
- Serine biosynthesis, glycerate-3P => serine (M00020)
- Cysteine biosynthesis, serine => cysteine (M00021)
- Formaldehyde assimilation, serine pathway (M00346)
- Citrate cycle, first carbon oxidation, oxaloacetate => 2-oxoglutarate (M00010)
- Citrate cycle, second carbon oxidation, 2-oxoglutarate => oxaloacetate (M00011)
- Glycolysis, core module involving three-carbon compounds (M00002)
- PRPP biosynthesis, ribose-5P => PRPP (M00005)
- Citrate cycle (TCA cycle, Krebs cycle) (M00009)
- Propanoyl-CoA metabolism, propanoyl-CoA => succinyl-CoA (M00741)
- Glycine cleavage system (M00621)
- Phosphate acetyltransferase-acetate kinase pathway, acetyl-CoA => acetate (M00579)
- Methane oxidation, methanotroph, methane => formaldehyde (M00174)
- CAM (Crassulacean acid metabolism), dark (M00168)
- Pyruvate oxidation, pyruvate => acetyl-CoA (M00307)
- CAM (Crassulacean acid metabolism), light (M00169)
